Path2Models BMID000000141822: Ether lipid metabolism
Organism: Delftia acidovorans (strain DSM 14801 / SPH-1)
5 reactions and 2 genes.
The model assigns no subsystems; reactions are grouped by the KEGG pathway of their KEGG reaction, so a group may be only a fragment of its pathway. Arrows are two-way because the pipeline did not curate directions.

1. 1-Acyl-glycerone-3-phosphate:long-chain-alcohol O-3-phospho-2-oxopropanyltransferase (MNXR59623_i), EC 2.5.1.26
   1-acylglycerone 3-phosphate + fatty alcohol <-> Long-chain acid anion + O-alkylglycerone phosphate  (intracellular)
   Genes: DACI_RS05675 [Daci_1119]
   KEGG R04311

2. Plasmanylcholine 2-acylhydrolase (MNXR47457_i), EC 3.1.1.4
   1-alkyl-sn-glycero-3-phosphocholine + fatty acid anion <-> 2-acyl-1-alkyl-sn-glycero-3-phosphocholine + H2O  (intracellular)
   Genes: DACI_RS02805 [Daci_0552]
   KEGG R07387

3. Acyl-CoA:1-alkyl-sn-glycero-3-phosphocholine O-acyltransferase (MNXR7814_i), EC 2.3.1.23, 2.3.1.63
   1-alkyl-sn-glycero-3-phosphocholine + acyl-CoA <-> CoA + 2-acyl-1-alkyl-sn-glycero-3-phosphocholine  (intracellular)
   Genes: DACI_RS02805 [Daci_0552]
   KEGG R03438

4. Plasmenylethanolamine 2-acylhydrolase (MNXR36416_i), EC 3.1.1.4
   1-(alk-1-enyl)-sn-glycero-3-phosphoethanolamine + fatty acid anion <-> 1-(alk-1-enyl)-2-acyl-sn-glycero-3-phosphoethanolamine + H2O  (intracellular)
   Genes: DACI_RS02805 [Daci_0552]
   KEGG R07379

5. Acyl-CoA:1-alkenylglycerophosphoethanolamine O-acyltransferase (MNXR26371_i), EC 2.3.1.121
   CoA + 1-(alk-1-enyl)-2-acyl-sn-glycero-3-phosphoethanolamine <-> acyl-CoA + 1-(alk-1-enyl)-sn-glycero-3-phosphoethanolamine  (intracellular)
   Genes: DACI_RS02805 [Daci_0552]
   KEGG R04413

Genes: DACI_RS05675, DACI_RS02805